One subsystem of 1260.177 (emmamglass/PATHGENN), a genome-scale metabolic model of Finegoldia magna: 12 reactions and 14 genes.
The model file names no subsystems; reactions are grouped by the subsystem or pathway that their identifiers have in BiGG, VMH, KEGG or MetaCyc, so a group may be only a fragment of its pathway.
Gene identifiers with a prefix, such as fma:FMG_0243, appear to be sequence matches in KEGG and can belong to other species.

1. ATP:(R)-glycerate 2-phosphotransferase, EC 2.7.1.-, 2.7.1.165, 2.7.1.31
   Glycerate + ATP <-> 2-Phospho-D-glycerate + ADP + H+  (cytosol)
   Genes: fma:FMG_0243 or caer:CSV91_07250

2. Ribokinase, EC 2.7.1.15
   ATP + D-Ribose <-> ribose-5-phosphate + ADP + H+  (cytosol)
   Genes: fma:FMG_1548 or mbj:KQ51_01759

3. 5-phosphoribose isomerase, EC 5.3.1.6
   ribose-5-phosphate <-> D-Ribulose5-phosphate  (cytosol)
   Genes: fma:FMG_0342

4. Erythrose-4-Phosphate Epimerase, EC 5.1.3.1
   D-Ribulose5-phosphate <-> D-Xylulose5-phosphate  (cytosol)
   Genes: fma:FMG_0669

5. Transketolase, EC 2.2.1.1
   D-Xylulose5-phosphate + alpha-D-Ribose 5-phosphate <-> Glyceraldehyde3-phosphate + Sedoheptulose7-phosphate  (cytosol)
   Genes: fma:FMG_0796

6. Transaldolase, EC 2.2.1.2
   Glyceraldehyde3-phosphate + Sedoheptulose7-phosphate <-> D-fructose-6-phosphate + D-Erythrose4-phosphate  (cytosol)
   Genes: fma:FMG_1537

7. D-Fructose 6-phosphate:D-glyceraldehyde-3-phosphate glycolaldehyde transferase, EC 2.2.1.1
   D-Xylulose5-phosphate + D-Erythrose4-phosphate <-> Glyceraldehyde3-phosphate + 6-O-phosphonato-beta-D-fructofuranose  (cytosol)
   Genes: fma:FMG_0796

8. 2-Deoxy-D-Ribose-5-Phosphate Acetaldehyde-Lyase (D-Glyceraldehyde-3-Phosphate-Forming), EC 4.1.2.4
   deoxyribose-5-phosphate <-> Acetaldehyde + Glyceraldehyde3-phosphate  (cytosol)
   Genes: top:TOPB45_1464 or fma:FMG_0405

9. Phosphogluconate Dehydrogenase (Decarboxylating), EC 1.1.1.351, 1.1.1.44
   6-Phospho-D-gluconate + NADP <-> NADPH + CO2 + D-Ribulose5-phosphate  (cytosol)
   Genes: snu:SPNA45_01674

10. 5-phosphoribose pyrophosphorylase, EC 2.7.6.1
   ATP + ribose-5-phosphate <-> AMP + H+ + PRPP  (cytosol)
   Genes: fma:FMG_1149

11. Deoxyribokinase, EC 2.7.1.15
   deoxyribose-5-phosphate + ADP + H+ <-> Thyminose + ATP  (cytosol)
   Genes: fma:FMG_1548 or mbj:KQ51_01759

12. Phosphoglucomutase, EC 5.4.2.2, 5.4.2.7
   Ribose 1-phosphate <-> alpha-D-Ribose 5-phosphate  (cytosol)
   Genes: salx:SALLE_v1c03860 or fma:FMG_1032

Genes: fma:FMG_1537, fma:FMG_0243, caer:CSV91_07250, fma:FMG_0669, fma:FMG_1548, mbj:KQ51_01759, snu:SPNA45_01674, top:TOPB45_1464, fma:FMG_0405, fma:FMG_0342, salx:SALLE_v1c03860, fma:FMG_1032, fma:FMG_1149, fma:FMG_0796

Subsystem: Pentose phosphate pathway